Path2Models BMID000000141127: Biosynthesis of ansamycins
Organism: Taylorella asinigenitalis (strain MCE3)
1 reaction and 1 gene.
The model assigns no subsystems; reactions are grouped by the KEGG pathway of their KEGG reaction, so a group may be only a fragment of its pathway. Arrows are two-way because the pipeline did not curate directions.

1. sedoheptulose-7-phosphate:D-glyceraldehyde-3-phosphate glycolaldehydetransferase, EC 2.2.1.-, 2.2.1.1
   sedoheptulose 7-phosphate(2-) + 1-deoxy-1-imino-D-erythrose 4-phosphate <=> 3-amino-3-deoxy-D-fructose 6-phosphate + D-ribose 5-phosphate  (intracellular)
   Genes: TASI_1328